One subsystem of BC01_08 (blhansen/GEM_method_review), a genome-scale metabolic model of an organism or community that the file does not name: 23 reactions and 10 genes.
The model file names no subsystems; reactions are grouped by the subsystem or pathway that their identifiers have in BiGG, VMH, KEGG or MetaCyc, so a group may be only a fragment of its pathway.

1. Gamma-glutamyltransferase, EC 2.3.2.-
   L-glutamate(1-) + leukotriene E4(1-) ⇌ water + leukotriene F4  (cytoplasm)

2. Leukotriene C4 carboxypeptidase
   water + leukotriene C4(2-) ⇌ glycine + leukotriene F4  (cytoplasm)

3. RE1818
   12-dehydro-leukotriene B4 + glutathionate(1-) ⇌ 12-oxo-c-LTB3  (mitochondrion)
   Genes: HGNC:16906 or HGNC:4643 or HGNC:7061

4. RE1818
   12-dehydro-leukotriene B4 + glutathionate(1-) ⇌ 12-oxo-c-LTB3  (endoplasmic reticulum)
   Genes: HGNC:7061 or HGNC:7063 or HGNC:7064

5. RE1818
   12-dehydro-leukotriene B4 + glutathionate(1-) ⇌ 12-oxo-c-LTB3  (peroxisome)
   Genes: HGNC:16906

6. RE3336
   3,5-dioxo-12(R)-hydroxy-eicosa-8E,10E,14Z-trienoyl-CoA + coenzyme A(4-) ⇌ 3-oxo-10(R)-hydroxy-octadeca-6E,8E,12Z-trienoyl-CoA + acetyl-CoA(4-)  (mitochondrion)
   Genes: HGNC:4801 or HGNC:4803 or HGNC:83

7. RE3342
   3,5-dioxo-12(S)-hydroxy-eicosa-8E,10E,14Z-trienoyl-CoA + coenzyme A(4-) ⇌ 3-oxo-10(S)-hydroxy-octadeca-6E,8E,12Z-trienoyl-CoA + acetyl-CoA(4-)  (mitochondrion)
   Genes: HGNC:4801 or HGNC:4803 or HGNC:83

8. RE3443
   3-oxo-5(S),12(R)-dihydroxy-eicosa-8-trans-6,14-cis-trienoyl-CoA + coenzyme A(4-) ⇌ 3(S),10(R)-OH-octadeca-6-trans-4,12-cis-trienoyl-CoA + acetyl-CoA(4-)  (mitochondrion)
   Genes: HGNC:4801 or HGNC:4803 or HGNC:83

9. RE3559
   18,20-dioxo-20-CoA-leukotriene B4 + coenzyme A(4-) ⇌ 18-CoA-18-oxo-dinorleukotriene B4 + acetyl-CoA(4-)  (mitochondrion)
   Genes: HGNC:4801 or HGNC:4803 or HGNC:83

10. RE3337
   5-oxo-12(R)-hydroxy-eicosa-2E,8E,10E,14Z-tetraenoyl-CoA + water ⇌ 3(S),12(R)-dihydroxy-5-oxo-eicosa-8E,10E,14Z-trienoyl-CoA  (mitochondrion)
   Genes: HGNC:3151 or HGNC:3247 or HGNC:4801 or HGNC:4803

11. RE3344
   5-oxo-12(S)-hydroxy-eicosa-2E,8E,10E,14Z-tetraenoyl-CoA + water ⇌ 3(S),12(S)-dihydroxy-5-oxo-eicosa-8E,10E,14Z-trienoyl-CoA  (mitochondrion)
   Genes: HGNC:3151 or HGNC:3247 or HGNC:4801 or HGNC:4803

12. RE3447
   5(S),12(R)-dihydroxy-eicosa-2,8-trans-6,14-cis-tetraenoyl-CoA + water ⇌ 3(S),5(S),12(R)-trihydroxy-eicosa-8-trans-6,14-cis-trienoyl-CoA  (mitochondrion)
   Genes: HGNC:3151 or HGNC:3247 or HGNC:4801 or HGNC:4803

13. RE3532
   9-deoxy-delta12-PGD2 + glutathionate(1-) ⇌ S-(9-deoxy-delta12-PGD2)-glutathione  (mitochondrion)
   Genes: HGNC:16906 or HGNC:4643 or HGNC:7061

14. RE3532
   9-deoxy-delta12-PGD2 + glutathionate(1-) ⇌ S-(9-deoxy-delta12-PGD2)-glutathione  (endoplasmic reticulum)
   Genes: HGNC:7061 or HGNC:7063 or HGNC:7064

15. RE3533
   prostaglandin J2 + glutathionate(1-) ⇌ S-(PGJ2)-glutathione  (mitochondrion)
   Genes: HGNC:16906 or HGNC:4643 or HGNC:7061

16. RE3533
   prostaglandin J2 + glutathionate(1-) ⇌ S-(PGJ2)-glutathione  (endoplasmic reticulum)
   Genes: HGNC:7061 or HGNC:7063 or HGNC:7064

17. RE3534
   delta12-Prostaglandin J2 + glutathionate(1-) ⇌ S-(9-deoxy-delta9,12-PGD2)-glutathione  (mitochondrion)
   Genes: HGNC:16906 or HGNC:4643 or HGNC:7061

18. RE3534
   delta12-Prostaglandin J2 + glutathionate(1-) ⇌ S-(9-deoxy-delta9,12-PGD2)-glutathione  (endoplasmic reticulum)
   Genes: HGNC:7061 or HGNC:7063 or HGNC:7064

19. RE3554
   prostaglandin A2 + glutathionate(1-) ⇌ S-(PGA2)-glutathione + proton  (mitochondrion)
   Genes: HGNC:16906 or HGNC:4643 or HGNC:7061

20. RE3554
   prostaglandin A2 + glutathionate(1-) ⇌ S-(PGA2)-glutathione + proton  (endoplasmic reticulum)
   Genes: HGNC:7061 or HGNC:7063 or HGNC:7064

21. RE3557
   prostaglandin A1(1-) + glutathionate(1-) ⇌ S-(PGA1)-glutathione  (mitochondrion)
   Genes: HGNC:16906 or HGNC:4643 or HGNC:7061

22. RE3557
   prostaglandin A1(1-) + glutathionate(1-) ⇌ S-(PGA1)-glutathione  (endoplasmic reticulum)
   Genes: HGNC:7061 or HGNC:7063 or HGNC:7064

23. RE3563
   18E-20-oxo-20-CoA-LTB4 + water ⇌ 20-CoA-20-oxo-18R-hydroxyleucotriene B4  (mitochondrion)
   Genes: HGNC:3151 or HGNC:3247 or HGNC:4801 or HGNC:4803

Genes: HGNC:16906, HGNC:4643, HGNC:7061, HGNC:7063, HGNC:7064, HGNC:4801, HGNC:4803, HGNC:83, HGNC:3151, HGNC:3247

Subsystem: EICOSANOID METABOLISM